Phenylobacterium-zucineum (paromita98/RECONSTRUCTION-OF-GENOME-SCALE-METABOLIC-MODEL): L-isoleucine biosynthesis II
Organism: Phenylobacterium zucineum
16 reactions and 10 genes.

1. L-Leucine:2-oxoglutarate aminotransferase (rxn00806_c0), EC 2.6.1.42
   2-Oxoglutarate + L-Leucine <=> L-Glutamate + 4MOP  (cytosol)
   Genes: NC_011144_1_2259604_2258531 or NC_011144_1_2675833_2674814
   KEGG R01090; MetaNetX MNXR96229

2. L-Valine:2-oxoglutarate aminotransferase (rxn00903_c0), EC 2.6.1.42
   2-Oxoglutarate + L-Valine <=> L-Glutamate + 3-Methyl-2-oxobutanoate  (cytosol)
   Genes: NC_011144_1_2259604_2258531 or NC_011144_1_2675833_2674814
   KEGG R01214; MetaNetX MNXR96230

3. L-Isoleucine:2-oxoglutarate aminotransferase (rxn01575_c0), EC 2.6.1.42
   2-Oxoglutarate + L-Isoleucine <=> L-Glutamate + 3MOP  (cytosol)
   Genes: NC_011144_1_2259604_2258531 or NC_011144_1_2675833_2674814
   KEGG R02199; MetaNetX MNXR96228

4. 2,3-Dihydroxy-3-methylbutanoate hydro-lyase (rxn00898_c0), EC 4.2.1.9
   2,3-Dihydroxy-isovalerate => H2O + 3-Methyl-2-oxobutanoate  (cytosol)
   Genes: NC_011144_1_2209947_2208301 or NC_011144_1_2320836_2319124 or NC_011144_1_2824510_2822720 or NC_011144_1_3686846_3685047
   KEGG R01209; MetaNetX MNXR106867

5. (R)-2-Methylmalate hydro-lyase (rxn02749_c0), EC 4.2.1.35
   D-Citramalate <=> H2O + Citraconate  (cytosol)
   Genes: NC_011144_1_100031_98619 and NC_011144_1_97747_97103
   KEGG R03896; MetaNetX MNXR108509

6. (R)-2,3-Dihydroxy-3-methylbutanoate hydro-lyase (rxn15467_c0), EC 4.2.1.9
   (2R)-2,3-dihydroxy-3-methylbutanoate => H2O + 3-Methyl-2-oxobutanoate  (cytosol)
   Genes: NC_011144_1_2209947_2208301 or NC_011144_1_2320836_2319124 or NC_011144_1_2824510_2822720 or NC_011144_1_3686846_3685047

7. pyruvate:pyruvate acetaldehydetransferase (decarboxylating) (rxn00003_c0), EC 2.2.1.6, 4.1.3.18
   2 Pyruvate + H+ => CO2 + ALCTT  (cytosol)
   Genes: NC_011144_1_967268_965556
   KEGG R00006; MetaNetX MNXR106335

8. 2-Acetolactate pyruvate-lyase (carboxylating) (rxn02185_c0), EC 2.2.1.6, 4.1.3.18
   ALCTT + TPP <=> Pyruvate + 2-Hydroxyethyl-ThPP  (cytosol)
   Genes: NC_011144_1_967268_965556
   KEGG R03050; MetaNetX MNXR107912

9. pyruvate:thiamin diphosphate acetaldehydetransferase (decarboxylating) (rxn00011_c0), EC 2.2.1.6, 4.1.3.18
   Pyruvate + H+ + TPP => CO2 + 2-Hydroxyethyl-ThPP  (cytosol)
   Genes: NC_011144_1_967268_965556
   KEGG R00014; MetaNetX MNXR102428

10. (S)-2-Aceto-2-hydroxybutanoate pyruvate-lyase (carboxylating) (rxn03194_c0), EC 2.2.1.6, 4.1.3.18
   2-Hydroxyethyl-ThPP + 2-Oxobutyrate <=> TPP + 2-Aceto-2-hydroxybutanoate  (cytosol)
   Genes: NC_011144_1_967268_965556

11. (S)-2-Acetolactate pyruvate-lyase (carboxylating) (rxn15491_c0), EC 2.2.1.6, 4.1.3.18
   TPP + (2S)-2-hydroxy-2-methyl-3-oxobutanoate <=> Pyruvate + 2-Hydroxyethyl-ThPP  (cytosol)
   Genes: NC_011144_1_967268_965556

12. pyruvate:2-oxobutanoate acetaldehydetransferase (decarboxylating) (rxn08043_c0), EC 2.2.1.6, 4.1.3.18
   Pyruvate + H+ + 2-Oxobutyrate => CO2 + 2-Aceto-2-hydroxybutanoate  (cytosol)
   Genes: NC_011144_1_967268_965556

13. ketol-acid reductoisomerase (2-Acetolactate) (rxn08764_c0), EC 1.1.1.86, 1.1.1.89
   H+ + NADPH + 2-Aceto-2-hydroxybutanoate <=> NADP + 2,3-Dihydroxy-3-methylvalerate  (cytosol)
   Genes: NC_011144_1_856887_857903

14. (R)-2,3-Dihydroxy-3-methylpentanoate hydro-lyase (rxn03437_c0), EC 4.2.1.9
   2,3-Dihydroxy-3-methylvalerate => H2O + 3MOP  (cytosol)
   Genes: NC_011144_1_2209947_2208301 or NC_011144_1_2320836_2319124 or NC_011144_1_2824510_2822720 or NC_011144_1_3686846_3685047

15. dihydroxy-acid dehydratase (2,3-dihydroxy-3-methylpentanoate) (rxn09889_c0), EC 4.2.1.9
   2,3-Dihydroxy-3-methylvalerate => H2O + (R)-2-Oxo-3-methylpentanoate  (cytosol)
   Genes: NC_011144_1_2209947_2208301 or NC_011144_1_2320836_2319124 or NC_011144_1_2824510_2822720 or NC_011144_1_3686846_3685047

16. pyruvate:pyruvate acetaldehydetransferase (decarboxylating) (rxn15021_c0), EC 2.2.1.6, 4.1.3.18
   2 Pyruvate + H+ => CO2 + (2S)-2-hydroxy-2-methyl-3-oxobutanoate  (cytosol)
   Genes: NC_011144_1_967268_965556